PWY-8279 in an organism or community that the file does not name
Subsystem of Rectum.out.p_ctg.gfa.seq.fa.len.circular.fa.047 (ParkinsonLab/ChickenGIT_modeling), a genome-scale metabolic model of an organism or community that the file does not name. It holds 61 reactions and 3 genes.

1. Butanoate:CoA ligase (AMP-forming) (rxn00873_c0), EC 6.2.1.2, 6.2.1.3
   ATP + CoA + Butyrate → PPi + H+ + AMP + Butyryl-CoA  (cytosol)
   Genes: Rectum_out_p_ctg_gfa_seq_fa_len_circular_939942_938296

2. Palmitate:CoA ligase (AMP-forming) (rxn00947_c0), EC 6.2.1.2, 6.2.1.3
   ATP + CoA + Palmitate → PPi + H+ + AMP + Palmitoyl-CoA  (cytosol)
   Genes: Rectum_out_p_ctg_gfa_seq_fa_len_circular_939942_938296

3. FACOAL140(ISO) (rxn05247_c0), EC 6.2.1.2, 6.2.1.3
   ATP + CoA + fa1 → PPi + AMP + fa1coa  (cytosol)
   Genes: Rectum_out_p_ctg_gfa_seq_fa_len_circular_939942_938296

4. FACOAL150(anteiso) (rxn05248_c0), EC 6.2.1.2, 6.2.1.3
   ATP + CoA + fa4 → PPi + AMP + fa4coa  (cytosol)
   Genes: Rectum_out_p_ctg_gfa_seq_fa_len_circular_939942_938296

5. FACOAL150(ISO) (rxn05249_c0), EC 6.2.1.2, 6.2.1.3
   ATP + CoA + fa3 → PPi + AMP + fa3coa  (cytosol)
   Genes: Rectum_out_p_ctg_gfa_seq_fa_len_circular_939942_938296

6. FACOAL160(ISO) (rxn05250_c0), EC 6.2.1.2, 6.2.1.3
   ATP + CoA + fa6 → PPi + AMP + fa6coa  (cytosol)
   Genes: Rectum_out_p_ctg_gfa_seq_fa_len_circular_939942_938296

7. FACOAL170(anteiso) (rxn05251_c0), EC 6.2.1.2, 6.2.1.3
   ATP + CoA + fa12 → PPi + AMP + fa12coa  (cytosol)
   Genes: Rectum_out_p_ctg_gfa_seq_fa_len_circular_939942_938296

8. FACOAL170(ISO) (rxn05252_c0), EC 6.2.1.2, 6.2.1.3
   ATP + CoA + fa11 → PPi + AMP + fa11coa  (cytosol)
   Genes: Rectum_out_p_ctg_gfa_seq_fa_len_circular_939942_938296

9. (3R)-3-Hydroxybutanoyl-[acyl-carrier-protein] hydro-lyase (rxn05330_c0), EC 2.3.1.85, 2.3.1.86
   D-3-Hydroxyhexanoyl-[acp] ⇌ H2O + (2E)-Hexenoyl-[acp]  (cytosol)
   Genes: Rectum_out_p_ctg_gfa_seq_fa_len_circular_939861_938272

10. Hexanoyl-[acyl-carrier protein]:oxoacyl- and enoyl-reducing and thioester-hydrolysing) (rxn05357_c0), EC 2.3.1.86, 2.3.1.85
   H+ + NADPH + (2E)-Hexenoyl-[acp] → NADP + Hexanoyl-ACP  (cytosol)
   Genes: Rectum_out_p_ctg_gfa_seq_fa_len_circular_939861_938272

11. hexanoyl-[acyl-carrier protein]:malonyl-[acyl-carrier-protein] C-acyltransferase (decarboxylating) (rxn05350_c0), EC 2.3.1.85, 2.3.1.86
   H+ + Hexanoyl-ACP + Malonyl-acyl-carrierprotein- → CO2 + 3-oxooctanoyl-acp + ACP  (cytosol)
   Genes: Rectum_out_p_ctg_gfa_seq_fa_len_circular_939861_938272

12. (3R)-3-Hydroxyoctanoyl-[acyl-carrier-protein]:NADP+ oxidoreductase (rxn05341_c0), EC 2.3.1.85, 2.3.1.86
   NADP + (R)-3-Hydroxyoctanoyl-[acyl-carrier protein] ⇌ H+ + NADPH + 3-oxooctanoyl-acp  (cytosol)
   Genes: Rectum_out_p_ctg_gfa_seq_fa_len_circular_939861_938272

13. (3R)-3-Hydroxypalmitoyl-[acyl-carrier-protein] hydro-lyase (rxn05332_c0), EC 2.3.1.85, 2.3.1.86
   R-3-hydroxypalmitoyl-acyl-carrierprotein- ⇌ H2O + (2E)-Hexadecenoyl-[acp]  (cytosol)
   Genes: Rectum_out_p_ctg_gfa_seq_fa_len_circular_939861_938272

14. (3R)-3-Hydroxybutanoyl-[acyl-carrier-protein] hydro-lyase (rxn05334_c0), EC 2.3.1.85, 2.3.1.86
   (R)-3-Hydroxyoctanoyl-[acyl-carrier protein] → H2O + (2E)-Octenoyl-[acp]  (cytosol)
   Genes: Rectum_out_p_ctg_gfa_seq_fa_len_circular_939861_938272

15. Octanoyl-[acyl-carrier protein]:malonyl-CoA C-acyltransferase(decarboxylating, oxoacyl- and enoyl-reducing and thioester-hydrolysing) (rxn05352_c0), EC 2.3.1.86, 2.3.1.85
   H+ + NADPH + (2E)-Octenoyl-[acp] → NADP + Octanoyl-ACP  (cytosol)
   Genes: Rectum_out_p_ctg_gfa_seq_fa_len_circular_939861_938272

16. Octanoyl-[acyl-carrier protein]:malonyl-[acyl-carrier-protein] C-acyltransferase (decarboxylating) (rxn05343_c0), EC 2.3.1.85, 2.3.1.86
   H+ + Octanoyl-ACP + Malonyl-acyl-carrierprotein- → CO2 + 3-oxodecanoyl-acp + ACP  (cytosol)
   Genes: Rectum_out_p_ctg_gfa_seq_fa_len_circular_939861_938272

17. (3R)-3-Hydroxydecanoyl-[acyl-carrier-protein]:NADP+ oxidoreductase (rxn05338_c0), EC 2.3.1.85, 2.3.1.86
   H+ + NADPH + 3-oxodecanoyl-acp → NADP + (R)-3-Hydroxydecanoyl-[acyl-carrier protein]  (cytosol)
   Genes: Rectum_out_p_ctg_gfa_seq_fa_len_circular_939861_938272

18. (3R)-3-Hydroxybutanoyl-[acyl-carrier-protein] hydro-lyase (rxn05333_c0), EC 2.3.1.85, 2.3.1.86
   (R)-3-Hydroxydecanoyl-[acyl-carrier protein] ⇌ H2O + (2E)-Decenoyl-[acp]  (cytosol)
   Genes: Rectum_out_p_ctg_gfa_seq_fa_len_circular_939861_938272

19. fatty-acyl-ACP hydrolase (rxn08438_c0), EC 3.1.2.14
   H2O + Octanoyl-ACP → H+ + ACP + octanoate  (cytosol)

20. octanoyl-CoA ligase (rxn09444_c0), EC 6.2.1.2, 6.2.1.3
   ATP + CoA + octanoate → PPi + H+ + AMP + Octanoyl-CoA  (cytosol)
   Genes: Rectum_out_p_ctg_gfa_seq_fa_len_circular_939942_938296

21. (3R)-3-Hydroxypalmitoyl-[acyl-carrier-protein] hydro-lyase (rxn05335_c0), EC 2.3.1.85, 2.3.1.86
   HMA ⇌ H2O + (2E)-Tetradecenoyl-[acp]  (cytosol)
   Genes: Rectum_out_p_ctg_gfa_seq_fa_len_circular_939861_938272

22. (3R)-3-Hydroxypalmitoyl-[acyl-carrier-protein]:NADP+ oxidoreductase (rxn05336_c0), EC 2.3.1.85, 2.3.1.86
   NADP + R-3-hydroxypalmitoyl-acyl-carrierprotein- ⇌ H+ + NADPH + 3-oxohexadecanoyl-acp  (cytosol)
   Genes: Rectum_out_p_ctg_gfa_seq_fa_len_circular_939861_938272

23. (3R)-3-Hydroxyhexanoyl-[acyl-carrier-protein]:NADP+ oxidoreductase (rxn05337_c0), EC 2.3.1.85, 2.3.1.86
   NADP + D-3-Hydroxyhexanoyl-[acp] ⇌ H+ + NADPH + 3-Oxohexanoyl-[acp]  (cytosol)
   Genes: Rectum_out_p_ctg_gfa_seq_fa_len_circular_939861_938272

24. (3R)-3-Hydroxybutanoyl-[acyl-carrier protein]:NADP+ oxidoreductase (rxn05339_c0), EC 2.3.1.85, 2.3.1.86
   NADP + (R)-3-Hydroxybutanoyl-[acyl-carrier protein] ⇌ H+ + NADPH + Acetoacetyl-ACP  (cytosol)
   Genes: Rectum_out_p_ctg_gfa_seq_fa_len_circular_939861_938272

25. (3R)-3-Hydroxydodecanoyl-[acyl-carrier-protein]:NADP+ oxidoreductase (rxn05340_c0), EC 2.3.1.85, 2.3.1.86
   NADP + D-3-Hydroxydodecanoyl-[acp] ⇌ H+ + NADPH + 3-oxododecanoyl-acp  (cytosol)
   Genes: Rectum_out_p_ctg_gfa_seq_fa_len_circular_939861_938272

26. (3R)-3-Hydroxytetradecanoyl-[acyl-carrier-protein]:NADP+ oxidoreductase (rxn05342_c0), EC 2.3.1.85, 2.3.1.86
   NADP + HMA ⇌ H+ + NADPH + 3-oxotetradecanoyl-acp  (cytosol)
   Genes: Rectum_out_p_ctg_gfa_seq_fa_len_circular_939861_938272

27. Tetradecanoyl-[acyl-carrier protein]:malonyl-[acyl-carrier-protein] C-acyltransferase (decarboxylating) (rxn05344_c0), EC 2.3.1.85, 2.3.1.86
   H+ + Myristoyl-ACP + Malonyl-acyl-carrierprotein- → CO2 + 3-oxohexadecanoyl-acp + ACP  (cytosol)
   Genes: Rectum_out_p_ctg_gfa_seq_fa_len_circular_939861_938272

28. butyryl-[acyl-carrier protein]:malonyl-[acyl-carrier-protein] C-acyltransferase (decarboxylating) (rxn05346_c0), EC 2.3.1.85, 2.3.1.86
   H+ + Butyryl-ACP + Malonyl-acyl-carrierprotein- → CO2 + 3-Oxohexanoyl-[acp] + ACP  (cytosol)
   Genes: Rectum_out_p_ctg_gfa_seq_fa_len_circular_939861_938272

29. Acyl-[acyl-carrier-protein]:malonyl-[acyl-carrier-protein] C-acyltransferase (decarboxylating) (rxn05347_c0), EC 2.3.1.85, 2.3.1.86
   H+ + Malonyl-acyl-carrierprotein- + Acetyl-ACP → CO2 + Acetoacetyl-ACP + ACP  (cytosol)
   Genes: Rectum_out_p_ctg_gfa_seq_fa_len_circular_939861_938272

30. Decanoyl-[acyl-carrier protein]:malonyl-[acyl-carrier-protein] C-acyltransferase (decarboxylating) (rxn05348_c0), EC 2.3.1.85, 2.3.1.86
   H+ + Decanoyl-ACP + Malonyl-acyl-carrierprotein- → CO2 + 3-oxododecanoyl-acp + ACP  (cytosol)
   Genes: Rectum_out_p_ctg_gfa_seq_fa_len_circular_939861_938272

31. Dodecanoyl-[acyl-carrier protein]: malonyl-CoA C-acyltransferase(decarboxylating, oxoacyl- and enoyl-reducing and thioester-hydrolysing) (rxn05355_c0), EC 2.3.1.86, 2.3.1.85
   H+ + NADPH + (2E)-Dodecenoyl-[acp] → NADP + Dodecanoyl-ACP  (cytosol)
   Genes: Rectum_out_p_ctg_gfa_seq_fa_len_circular_939861_938272

32. dodecanoyl-[acyl-carrier-protein]:malonyl-[acyl-carrier-protein] C-acyltransferase (decarboxylating) (rxn05345_c0), EC 2.3.1.85, 2.3.1.86
   H+ + Dodecanoyl-ACP + Malonyl-acyl-carrierprotein- → CO2 + 3-oxotetradecanoyl-acp + ACP  (cytosol)
   Genes: Rectum_out_p_ctg_gfa_seq_fa_len_circular_939861_938272

33. Dodecanoyl-[acyl-carrier-protein] hydrolase (rxn06556_c0), EC 3.1.2.21
   H2O + Dodecanoyl-ACP → H+ + ACP + ddca  (cytosol)
   Genes: Rectum_out_p_ctg_gfa_seq_fa_len_circular_1022842_1020620

34. acyl-coenzyme A ligase (rxn09452_c0), EC 6.2.1.2, 6.2.1.3
   ATP + CoA + ddca → PPi + H+ + AMP + Lauroyl-CoA  (cytosol)
   Genes: Rectum_out_p_ctg_gfa_seq_fa_len_circular_939942_938296

35. fatty-acyl-ACP hydrolase (rxn08433_c0), EC 3.1.2.14
   H2O + Decanoyl-ACP → H+ + ACP + Decanoate  (cytosol)

36. fatty-acid--CoA ligase (decanoate), peroxisomal (rxn09453_c0), EC 6.2.1.2, 6.2.1.3
   ATP + CoA + Decanoate → PPi + H+ + AMP + Decanoyl-CoA  (cytosol)
   Genes: Rectum_out_p_ctg_gfa_seq_fa_len_circular_939942_938296

37. fatty-acyl-ACP hydrolase (rxn08434_c0), EC 3.1.2.14
   H2O + Myristoyl-ACP → H+ + ACP + Myristic acid  (cytosol)

38. acyl-coenzyme A ligase (rxn05736_c0), EC 6.2.1.2, 6.2.1.3
   ATP + CoA + Myristic acid → PPi + H+ + AMP + Myristoyl-CoA  (cytosol)
   Genes: Rectum_out_p_ctg_gfa_seq_fa_len_circular_939942_938296

39. fatty-acid-CoA ligase (decanoate transport via vectoral Co-A coupling) (rxn08448_c0), EC 6.2.1.2, 6.2.1.3
   ATP [cytosol] + CoA [cytosol] + H+ [extracellular space] + Decanoate [extracellular space] → PPi [cytosol] + 2 H+ [cytosol] + AMP [cytosol] + Decanoyl-CoA [cytosol]
   Genes: Rectum_out_p_ctg_gfa_seq_fa_len_circular_939942_938296

40. fatty-acid-CoA ligase (dodecanoate transport via vectoral Co-A coupling) (rxn08449_c0), EC 6.2.1.2, 6.2.1.3
   ATP [cytosol] + CoA [cytosol] + H+ [extracellular space] + ddca [extracellular space] → PPi [cytosol] + 2 H+ [cytosol] + AMP [cytosol] + Lauroyl-CoA [cytosol]
   Genes: Rectum_out_p_ctg_gfa_seq_fa_len_circular_939942_938296

41. fatty-acid-CoA ligase (tetradecanoate transport via vectoral Co-A coupling) (rxn08450_c0), EC 6.2.1.2, 6.2.1.3
   ATP [cytosol] + CoA [cytosol] + H+ [extracellular space] + Myristic acid [extracellular space] → PPi [cytosol] + 2 H+ [cytosol] + AMP [cytosol] + Myristoyl-CoA [cytosol]
   Genes: Rectum_out_p_ctg_gfa_seq_fa_len_circular_939942_938296

42. fatty-acid-CoA ligase (tetradecenoate transport via vectoral Co-A coupling) (rxn08451_c0), EC 6.2.1.2, 6.2.1.3
   ATP [cytosol] + CoA [cytosol] + H+ [extracellular space] + tetradecenoate [extracellular space] → PPi [cytosol] + H+ [cytosol] + AMP [cytosol] + Tetradecenoyl-CoA [cytosol]
   Genes: Rectum_out_p_ctg_gfa_seq_fa_len_circular_939942_938296

43. fatty-acid-CoA ligase (hexadecanoate transport via vectoral Co-A coupling) (rxn08452_c0), EC 6.2.1.2, 6.2.1.3
   ATP [cytosol] + CoA [cytosol] + H+ [extracellular space] + Palmitate [extracellular space] → PPi [cytosol] + 2 H+ [cytosol] + AMP [cytosol] + Palmitoyl-CoA [cytosol]
   Genes: Rectum_out_p_ctg_gfa_seq_fa_len_circular_939942_938296

44. fatty-acid-CoA ligase (hexadecenoate transport via vectoral Co-A coupling) (rxn08453_c0), EC 6.2.1.2, 6.2.1.3
   ATP [cytosol] + CoA [cytosol] + H+ [extracellular space] + hexadecenoate [extracellular space] → PPi [cytosol] + H+ [cytosol] + AMP [cytosol] + Hexadecenoyl-CoA [cytosol]
   Genes: Rectum_out_p_ctg_gfa_seq_fa_len_circular_939942_938296

45. fatty-acid-CoA ligase (octadecanoate transport via vectoral Co-A coupling) (rxn08454_c0), EC 6.2.1.2, 6.2.1.3
   ATP [cytosol] + CoA [cytosol] + H+ [extracellular space] + ocdca [extracellular space] → PPi [cytosol] + 2 H+ [cytosol] + AMP [cytosol] + strcoa [cytosol]
   Genes: Rectum_out_p_ctg_gfa_seq_fa_len_circular_939942_938296

46. fatty-acid-CoA ligase (octadecenoate transport via vectoral Co-A coupling) (rxn08455_c0), EC 6.2.1.2, 6.2.1.3
   ATP [cytosol] + CoA [cytosol] + H+ [extracellular space] + octadecenoate [extracellular space] → PPi [cytosol] + H+ [cytosol] + AMP [cytosol] + Octadecenoyl-CoA [cytosol]
   Genes: Rectum_out_p_ctg_gfa_seq_fa_len_circular_939942_938296

47. fatty-acid-CoA ligase (hexanoate transport via vectoral Co-A coupling) (rxn08456_c0), EC 6.2.1.2, 6.2.1.3
   ATP [cytosol] + CoA [cytosol] + H+ [extracellular space] + Hexanoate [extracellular space] → PPi [cytosol] + 2 H+ [cytosol] + AMP [cytosol] + Hexanoyl-CoA [cytosol]
   Genes: Rectum_out_p_ctg_gfa_seq_fa_len_circular_939942_938296

48. fatty-acid-CoA ligase (octanoate transport via vectoral Co-A coupling) (rxn08457_c0), EC 6.2.1.2, 6.2.1.3
   ATP [cytosol] + CoA [cytosol] + H+ [extracellular space] + octanoate [extracellular space] → PPi [cytosol] + 2 H+ [cytosol] + AMP [cytosol] + Octanoyl-CoA [cytosol]
   Genes: Rectum_out_p_ctg_gfa_seq_fa_len_circular_939942_938296

49. fatty-acid--CoA ligase (octadecynoate) (rxn09447_c0), EC 6.2.1.2, 6.2.1.3
   ATP + CoA + octadecynoate → PPi + AMP + Octadecynoyl-CoA  (cytosol)
   Genes: Rectum_out_p_ctg_gfa_seq_fa_len_circular_939942_938296

50. fatty-acyl-ACP hydrolase (rxn09456_c0), EC 3.1.2.14
   H2O + Octadecanoyl-ACP → H+ + ACP + ocdca  (cytosol)

51. acyl-coenzyme A ligase (rxn09449_c0), EC 6.2.1.2, 6.2.1.3
   ATP + CoA + ocdca → PPi + H+ + AMP + strcoa  (cytosol)
   Genes: Rectum_out_p_ctg_gfa_seq_fa_len_circular_939942_938296

52. fatty-acid--CoA ligase (Iso-C16:1) (rxn10019_c0), EC 6.2.1.2, 6.2.1.3
   ATP + CoA + Fatty acid (Iso-C16:1) ⇌ PPi + H+ + AMP + Iso-C16:1 CoA  (cytosol)
   Genes: Rectum_out_p_ctg_gfa_seq_fa_len_circular_939942_938296

53. fatty-acid--CoA ligase (anteiso-C17:1) (rxn10020_c0), EC 6.2.1.2, 6.2.1.3
   ATP + CoA + Fatty acid (Anteiso-C17:1) ⇌ PPi + H+ + AMP + Anteiso-C17:1 CoA  (cytosol)
   Genes: Rectum_out_p_ctg_gfa_seq_fa_len_circular_939942_938296

54. fatty-acid--CoA ligase (Iso-C17:1) (rxn10021_c0), EC 6.2.1.2, 6.2.1.3
   ATP + CoA + Fatty acid (Iso-C17:1) ⇌ PPi + H+ + AMP + Iso-C17:1 CoA  (cytosol)
   Genes: Rectum_out_p_ctg_gfa_seq_fa_len_circular_939942_938296

55. fatty-acid--CoA ligase (Iso-C14:0) (rxn10404_c0), EC 6.2.1.2, 6.2.1.3
   ATP + CoA + fa1 → PPi + AMP + Iso-C14:0 CoA  (cytosol)
   Genes: Rectum_out_p_ctg_gfa_seq_fa_len_circular_939942_938296

56. fatty-acid--CoA ligase (anteiso-C15:0) (rxn10405_c0), EC 6.2.1.2, 6.2.1.3
   ATP + CoA + fa4 → PPi + AMP + Anteiso-C15:0 CoA  (cytosol)
   Genes: Rectum_out_p_ctg_gfa_seq_fa_len_circular_939942_938296

57. fatty-acid--CoA ligase (Iso-C15:0) (rxn10406_c0), EC 6.2.1.2, 6.2.1.3
   ATP + CoA + fa3 → PPi + AMP + Iso-C15:0 CoA  (cytosol)
   Genes: Rectum_out_p_ctg_gfa_seq_fa_len_circular_939942_938296

58. fatty-acid--CoA ligase (Iso-C16:0) (rxn10407_c0), EC 6.2.1.2, 6.2.1.3
   ATP + CoA + fa6 → PPi + AMP + Iso-C16:0 CoA  (cytosol)
   Genes: Rectum_out_p_ctg_gfa_seq_fa_len_circular_939942_938296

59. fatty-acid--CoA ligase (Iso-C17:0) (rxn10409_c0), EC 6.2.1.2, 6.2.1.3
   ATP + CoA + fa11 → PPi + AMP + Iso-C17:0 CoA  (cytosol)
   Genes: Rectum_out_p_ctg_gfa_seq_fa_len_circular_939942_938296

60. acyl coa transferase (c18:1(c9)) (rxn12282_c0), EC 6.2.1.2, 6.2.1.3
   ATP + CoA + Oleate → PPi + H+ + AMP + cis-octadec-9-enoyl-coa  (cytosol)
   Genes: Rectum_out_p_ctg_gfa_seq_fa_len_circular_939942_938296

61. RXN-9548 (rxn34724_c0), EC 3.1.2.14
   H2O + Stearoyl-[acyl-carrier protein] → H+ + ACP + ocdca  (cytosol)